Urea cycle in Staphylococcus epidermidis ATCC 12228
Subsystem of AGORA2 Staphylococcus epidermidis ATCC 12228, a genome-scale metabolic model of Staphylococcus epidermidis ATCC 12228, version 2.01. It holds 8 reactions and 9 genes.

- Acetyl-CoA + L-glutamate -> N-acetyl-L-glutamate(2-) + Coenzyme A + proton in the cytosol. N-acetylglutamate synthase (EC 2.3.1.1), encoded by 176280.1.1181_19_1.peg or 176280.1.1181_19_1.peg.
- N(2)-acetyl-L-ornithine + Water <-> Acetate + Ornithine in the cytosol. Acetylornithine deacetylase, reversible (EC 3.5.1.14, 3.5.1.16), encoded by 176280.1.1179_8.peg.
- L-citrulline + Water + 2 proton <-> Carbon dioxide + Ammonium + Ornithine in the cytosol. L Citrulline N5 carbamoyldihydrolase, encoded by g.165.peg.1312 or g.165.peg.299.
- Carbamoyl phosphate + Ornithine <-> L-citrulline + proton + hydrogenphosphate in the cytosol. ornithine carbamoyltransferase (EC 2.1.3.3), encoded by 176280.1.208_21.peg or 176280.1.2163_21.peg or 176280.1.97_21.peg.
- proton + Ornithine -> Carbon dioxide + Putrescine in the cytosol. Ornithine Decarboxylase (EC 4.1.1.17), encoded by g.165.peg.637.
- S-Adenosylmethioninamine + Putrescine -> 5-Methylthioadenosine + proton + Spermidine in the cytosol. Spermidine Synthase (EC 2.5.1.16), no gene assigned.
- 2-acetamido-5-oxopentanoate + Nicotinamide adenine dinucleotide phosphate + hydrogenphosphate <-> N-acetyl-L-gamma-glutamyl phosphate(3-) + proton + Nicotinamide adenine dinucleotide phosphate - reduced in the cytosol. N-acetyl-g-glutamyl-phosphate reductase (EC 1.2.1.38), encoded by 176280.1.1180.peg.
- L-Glutamate 5-semialdehyde -> 1-Pyrroline-5-carboxylate + Water + proton in the cytosol. L-Glutamate 5-Semialdehyde Dehydratase (Spontaneous), no gene assigned.

Genes: 176280.1.1181_19_1.peg, 176280.1.1179_8.peg, 176280.1.1180.peg, g.165.peg.1312, g.165.peg.299, 176280.1.208_21.peg, 176280.1.2163_21.peg, 176280.1.97_21.peg, g.165.peg.637